A KEGG organism pathway
Organism: Paraburkholderia bonniea (Prokaryotes > Bacteria > Betaproteobacteria > Paraburkholderia)
Genes are placed on KEGG's reference pathway by orthology. The organism may not use every step.

[Reaction sequence 1]
Step 1: Pyruvate => (S)-2-Acetolactate. (S)-2-Acetolactate + CO2 <=> 2 Pyruvate (R00226, EC 2.2.1.6). Catalysed by acetolactate synthase I/II/III large subunit: QS306_01410, QS306_16110, QS306_16335; acetolactate synthase I/III small subunit: ilvN (QS306_16105).
Step 2: (S)-2-Acetolactate <=> 3-Hydroxy-3-methyl-2-oxobutanoic acid (R05071, EC 1.1.1.86). Catalysed by ketol-acid reductoisomerase: ilvC (QS306_16100).
Step 3: 3-Hydroxy-3-methyl-2-oxobutanoic acid => (R)-2,3-Dihydroxy-3-methylbutanoate. (R)-2,3-Dihydroxy-3-methylbutanoate + NADP+ <=> 3-Hydroxy-3-methyl-2-oxobutanoic acid + NADPH + H+ (R04440, EC 1.1.1.86). Catalysed by ketol-acid reductoisomerase: ilvC.
  Alternative to steps 2-3: (S)-2-Acetolactate => (R)-2,3-Dihydroxy-3-methylbutanoate. (R)-2,3-Dihydroxy-3-methylbutanoate + NADP+ <=> (S)-2-Acetolactate + NADPH + H+ (R04439, EC 1.1.1.86). Catalysed by ketol-acid reductoisomerase: ilvC.
Step 4: (R)-2,3-Dihydroxy-3-methylbutanoate => 3-Methyl-2-oxobutanoic acid. (R)-2,3-Dihydroxy-3-methylbutanoate <=> 3-Methyl-2-oxobutanoic acid + H2O (R04441, EC 4.2.1.9). Catalysed by dihydroxy-acid dehydratase: ilvD (QS306_10575).
Step 5: 3-Methyl-2-oxobutanoic acid <=> L-Valine. L-Valine + 2-Oxoglutarate <=> 3-Methyl-2-oxobutanoic acid + L-Glutamate (R01214, EC 2.6.1.42). Catalysed by branched-chain amino acid aminotransferase: QS306_11520.
Step 6: New starting compound: 2-Oxobutanoate => (S)-2-Aceto-2-hydroxybutanoate. Pyruvate + 2-Oxobutanoate <=> (S)-2-Aceto-2-hydroxybutanoate + CO2 (R08648, EC 2.2.1.6). Catalysed by acetolactate synthase I/II/III large subunit: QS306_01410, QS306_16110, QS306_16335; acetolactate synthase I/III small subunit: ilvN.
Step 7: (S)-2-Aceto-2-hydroxybutanoate <=> (R)-3-Hydroxy-3-methyl-2-oxopentanoate (R05069, EC 1.1.1.86). Catalysed by ketol-acid reductoisomerase: ilvC.
Step 8: (R)-3-Hydroxy-3-methyl-2-oxopentanoate => (R)-2,3-Dihydroxy-3-methylpentanoate. (R)-2,3-Dihydroxy-3-methylpentanoate + NADP+ <=> (R)-3-Hydroxy-3-methyl-2-oxopentanoate + NADPH + H+ (R05068, EC 1.1.1.86). Catalysed by ketol-acid reductoisomerase: ilvC.
Step 9: (R)-2,3-Dihydroxy-3-methylpentanoate => (S)-3-Methyl-2-oxopentanoic acid. (R)-2,3-Dihydroxy-3-methylpentanoate <=> (S)-3-Methyl-2-oxopentanoic acid + H2O (R05070, EC 4.2.1.9). Catalysed by dihydroxy-acid dehydratase: ilvD.
Step 10: (S)-3-Methyl-2-oxopentanoic acid <=> L-Isoleucine. L-Isoleucine + 2-Oxoglutarate <=> (S)-3-Methyl-2-oxopentanoic acid + L-Glutamate (R02199, EC 2.6.1.42). Catalysed by branched-chain amino acid aminotransferase: QS306_11520.

[Reaction sequence 2]
Step 1: Oxaloacetate + Acetyl-CoA => Citrate. Citrate + CoA <=> Acetyl-CoA + H2O + Oxaloacetate (R00351, EC 2.3.3.1, 2.3.3.5). Catalysed by citrate synthase: gltA (QS306_16850); 2-methylcitrate synthase: prpC (QS306_16900).
Step 2: Citrate => Isocitrate. Citrate <=> cis-Aconitate + H2O (R01325, EC 4.2.1.3). Catalysed by aconitate hydratase: acnA (QS306_16915). Then: Isocitrate <=> cis-Aconitate + H2O (R01900, EC 4.2.1.3). Catalysed by aconitate hydratase: acnA. Alternatively: Citrate <=> Isocitrate (R01324, EC 4.2.1.3). Catalysed by aconitate hydratase: acnA.
Step 3: Isocitrate => 2-Oxoglutarate. Isocitrate + NADP+ <=> Oxalosuccinate + NADPH + H+ (R01899, EC 1.1.1.42). Catalysed by isocitrate dehydrogenase: icd (QS306_11050). Then: Oxalosuccinate <=> 2-Oxoglutarate + CO2 (R00268, EC 1.1.1.42). Catalysed by isocitrate dehydrogenase: icd. Alternatively: Isocitrate + NADP+ <=> 2-Oxoglutarate + CO2 + NADPH + H+ (R00267, EC 1.1.1.42). Catalysed by isocitrate dehydrogenase: icd.

[Reaction sequence 3]
Step 1: L-Glutamate => N-Acetyl-L-glutamate. Acetyl-CoA + L-Glutamate <=> CoA + N-Acetyl-L-glutamate (R00259, EC 2.3.1.1). Catalysed by glutamate N-acetyltransferase / amino-acid N-acetyltransferase: argJ (QS306_03080); amino-acid N-acetyltransferase: argA (QS306_05660).
Step 2: N-Acetyl-L-glutamate => N-Acetyl-L-glutamate 5-phosphate. ATP + N-Acetyl-L-glutamate <=> ADP + N-Acetyl-L-glutamate 5-phosphate (R02649, EC 2.7.2.8). Catalysed by acetylglutamate kinase: argB (QS306_00225).
Step 3: N-Acetyl-L-glutamate 5-phosphate => N-Acetyl-L-glutamate 5-semialdehyde. N-Acetyl-L-glutamate 5-semialdehyde + Orthophosphate + NADP+ <=> N-Acetyl-L-glutamate 5-phosphate + NADPH + H+ (R03443, EC 1.2.1.38). Catalysed by N-acetyl-gamma-glutamyl-phosphate reductase: argC (QS306_02215).
Step 4: N-Acetyl-L-glutamate 5-semialdehyde => N-Acetylornithine. N-Acetylornithine + 2-Oxoglutarate <=> N-Acetyl-L-glutamate 5-semialdehyde + L-Glutamate (R02283, EC 2.6.1.11). Catalysed by acetylornithine/N-succinyldiaminopimelate aminotransferase: QS306_04310.
Step 5: N-Acetylornithine => L-Ornithine. N-Acetylornithine + H2O <=> Acetate + L-Ornithine (R00669, EC 3.5.1.16). Catalysed by acetylornithine deacetylase: argE (QS306_07610). Alternatively: N-Acetylornithine + L-Glutamate <=> L-Ornithine + N-Acetyl-L-glutamate (R02282, EC 2.3.1.35). Catalysed by glutamate N-acetyltransferase / amino-acid N-acetyltransferase: argJ.

[Reaction sequence 4]
Step 1: 3-Methyl-2-oxobutanoic acid + Acetyl-CoA => alpha-Isopropylmalate. alpha-Isopropylmalate + CoA <=> Acetyl-CoA + 3-Methyl-2-oxobutanoic acid + H2O (R01213, EC 2.3.3.13). Catalysed by 2-isopropylmalate synthase: leuA (QS306_12800), QS306_16085.
Step 2: alpha-Isopropylmalate => (2R,3S)-3-Isopropylmalate. alpha-Isopropylmalate <=> 2-Isopropylmaleate + H2O (R03968, EC 4.2.1.33). Catalysed by 3-isopropylmalate/(R)-2-methylmalate dehydratase large subunit: leuC (QS306_16845); 3-isopropylmalate/(R)-2-methylmalate dehydratase small subunit: leuD (QS306_16835). Then: (2R,3S)-3-Isopropylmalate <=> 2-Isopropylmaleate + H2O (R04001, EC 4.2.1.33). Catalysed by 3-isopropylmalate/(R)-2-methylmalate dehydratase large subunit: leuC; 3-isopropylmalate/(R)-2-methylmalate dehydratase small subunit: leuD.
Step 3: (2R,3S)-3-Isopropylmalate => 4-Methyl-2-oxopentanoate. (2R,3S)-3-Isopropylmalate + NAD+ <=> (2S)-2-Isopropyl-3-oxosuccinate + NADH + H+ (R04426, EC 1.1.1.85). Catalysed by 3-isopropylmalate dehydrogenase: leuB (QS306_16830). Then: 4-Methyl-2-oxopentanoate + CO2 <=> (2S)-2-Isopropyl-3-oxosuccinate (R01652). Non-enzymatic.

[Reaction sequence 5 (genes listed for only part of it)]
Step 1: Pyruvate => (R)-2-Methylmalate. Reaction R07399. No gene is listed for this step.
Step 2: (R)-2-Methylmalate => 2-Methylmaleate. (R)-2-Methylmalate <=> 2-Methylmaleate + H2O (R03896, EC 4.2.1.35). Catalysed by 3-isopropylmalate/(R)-2-methylmalate dehydratase large subunit: leuC; 3-isopropylmalate/(R)-2-methylmalate dehydratase small subunit: leuD.
Step 3: 2-Methylmaleate => D-erythro-3-Methylmalate. 2-Methylmaleate + H2O <=> D-erythro-3-Methylmalate (R03898, EC 4.2.1.35). Catalysed by 3-isopropylmalate/(R)-2-methylmalate dehydratase large subunit: leuC; 3-isopropylmalate/(R)-2-methylmalate dehydratase small subunit: leuD.
Step 4: D-erythro-3-Methylmalate => 2-Oxobutanoate. 2-Oxobutanoate + CO2 + NADH + H+ <=> D-erythro-3-Methylmalate + NAD+ (R00994, EC 1.1.1.85). Catalysed by 3-isopropylmalate dehydrogenase: leuB.

[Further reactions]
  L-Aspartate => 4-Phospho-L-aspartate. ATP + L-Aspartate <=> ADP + 4-Phospho-L-aspartate (R00480, EC 2.7.2.4). Catalysed by aspartate kinase: QS306_06270.
  4-Phospho-L-aspartate => L-Aspartate 4-semialdehyde. L-Aspartate 4-semialdehyde + Orthophosphate + NADP+ <=> 4-Phospho-L-aspartate + NADPH + H+ (R02291, EC 1.2.1.11). Catalysed by aspartate-semialdehyde dehydrogenase: asd (QS306_16825).
  2-Oxoglutarate <=> L-Glutamate. L-Alanine + 2-Oxoglutarate <=> Pyruvate + L-Glutamate (R00258, EC 2.6.1.2). Catalysed by alanine-synthesizing transaminase: QS306_07325.
  2-Oxoglutarate => Succinyl-CoA. 2-Oxoglutarate + CoA + NAD+ <=> Succinyl-CoA + CO2 + NADH + H+ (R08549, EC 1.2.1.105). Catalysed by 2-oxoglutarate dehydrogenase E1 component: QS306_06470; dihydrolipoyl dehydrogenase: lpdA (QS306_05775), lpdA (QS306_06480); 2-oxoglutarate dehydrogenase E2 component (dihydrolipoamide succinyltransferase): odhB (QS306_06475).
  2-Oxoadipate => Glutaryl-CoA. 2-Oxoadipate + CoA + NAD+ <=> Glutaryl-CoA + CO2 + NADH + H+ (R01933, EC 1.2.1.-). Catalysed by dihydrolipoyl dehydrogenase: lpdA; 2-oxoglutarate dehydrogenase E2 component (dihydrolipoamide succinyltransferase): odhB.
  2-Oxoadipate <=> L-2-Aminoadipate. L-2-Aminoadipate + 2-Oxoglutarate <=> 2-Oxoadipate + L-Glutamate (R01939, EC 2.6.1.39). Catalysed by 2-aminoadipate transaminase: QS306_16545.
  Pyruvate => Acetyl-CoA. Pyruvate + CoA + NAD+ <=> Acetyl-CoA + CO2 + NADH + H+ (R00209, EC 1.2.1.104). Catalysed by pyruvate dehydrogenase E1 component: aceE (QS306_05765); dihydrolipoyl dehydrogenase: lpdA; pyruvate dehydrogenase E2 component (dihydrolipoyllysine-residue acetyltransferase): aceF (QS306_05770).
  3-Methyl-2-oxobutanoic acid => 2-Methylpropanoyl-CoA. 3-Methyl-2-oxobutanoic acid + CoA + NAD+ <=> 2-Methylpropanoyl-CoA + CO2 + NADH + H+ (R01210, EC 1.2.1.25). Catalysed by dihydrolipoyl dehydrogenase: lpdA.
  2-Oxobutanoate <=> (S)-2-Aminobutanoate. (S)-2-Aminobutanoate + 2-Oxoglutarate <=> 2-Oxobutanoate + L-Glutamate (R10991, EC 2.6.1.42). Catalysed by branched-chain amino acid aminotransferase: QS306_11520.
  (S)-3-Methyl-2-oxopentanoic acid => (S)-2-Methylbutanoyl-CoA. (S)-3-Methyl-2-oxopentanoic acid + CoA + NAD+ <=> (S)-2-Methylbutanoyl-CoA + CO2 + NADH + H+ (R03171, EC 1.2.1.25). Catalysed by dihydrolipoyl dehydrogenase: lpdA.
  alpha-Isopropylmalate => (2R,3S)-3-Isopropylmalate. (2R,3S)-3-Isopropylmalate <=> alpha-Isopropylmalate (R10170, EC 4.2.1.33). Catalysed by 3-isopropylmalate/(R)-2-methylmalate dehydratase large subunit: leuC; 3-isopropylmalate/(R)-2-methylmalate dehydratase small subunit: leuD.
  (2R,3S)-3-Isopropylmalate => 4-Methyl-2-oxopentanoate. (2R,3S)-3-Isopropylmalate + NAD+ <=> 4-Methyl-2-oxopentanoate + CO2 + NADH + H+ (R10052, EC 1.1.1.85). Catalysed by 3-isopropylmalate dehydrogenase: leuB.
  4-Methyl-2-oxopentanoate <=> L-Leucine. L-Leucine + 2-Oxoglutarate <=> 4-Methyl-2-oxopentanoate + L-Glutamate (R01090, EC 2.6.1.42). Catalysed by branched-chain amino acid aminotransferase: QS306_11520.
  4-Methyl-2-oxopentanoate => 3-Methylbutanoyl-CoA. 4-Methyl-2-oxopentanoate + CoA + NAD+ <=> 3-Methylbutanoyl-CoA + CO2 + NADH + H+ (R01651, EC 1.2.1.25). Catalysed by dihydrolipoyl dehydrogenase: lpdA.
  L-Alanine <=> Pyruvate. L-Alanine + Glyoxylate <=> Pyruvate + Glycine (R00369, EC 2.6.1.-). Catalysed by 2-aminoadipate transaminase: QS306_16545.
  2-(2'-Methylthio)ethylmalic acid <=> 3-(2'-Methylthio)ethylmalic acid (R08620, EC 4.2.1.170). Catalysed by 3-isopropylmalate/(R)-2-methylmalate dehydratase large subunit: leuC.
  Links 2-Oxo-5-methylthiopentanoic acid and Homomethionine. 2-Oxo-5-methylthiopentanoic acid + L-Amino acid <=> Homomethionine + 2-Oxo acid (R08622, EC 2.6.1.-). Catalysed by branched-chain amino acid aminotransferase: QS306_11520.
  2-(3'-Methylthio)propylmalic acid <=> 3-(3'-Methylthio)propylmalic acid (R08624, EC 4.2.1.170). Catalysed by 3-isopropylmalate/(R)-2-methylmalate dehydratase large subunit: leuC.
  Links 2-Oxo-6-methylthiohexanoic acid and Dihomomethionine. 2-Oxo-6-methylthiohexanoic acid + L-Amino acid <=> Dihomomethionine + 2-Oxo acid (R08626, EC 2.6.1.-). Catalysed by branched-chain amino acid aminotransferase: QS306_11520.
  2-(4'-Methylthio)butylmalic acid <=> 3-(4'-Methylthio)butylmalic acid (R08628, EC 4.2.1.170). Catalysed by 3-isopropylmalate/(R)-2-methylmalate dehydratase large subunit: leuC.
  2-(5'-Methylthio)pentylmalic acid <=> 3-(5'-Methylthio)pentylmalic acid (R08634, EC 4.2.1.170). Catalysed by 3-isopropylmalate/(R)-2-methylmalate dehydratase large subunit: leuC.
  2-(6'-Methylthio)hexylmalic acid <=> 3-(6'-Methylthio)hexylmalic acid (R08641, EC 4.2.1.170). Catalysed by 3-isopropylmalate/(R)-2-methylmalate dehydratase large subunit: leuC.
  2-(7'-Methylthio)heptylmalic acid <=> 3-(7'-Methylthio)heptylmalic acid (R08645, EC 4.2.1.170). Catalysed by 3-isopropylmalate/(R)-2-methylmalate dehydratase large subunit: leuC.

The pathway described above: 2-Oxocarboxylic acid metabolism - Paraburkholderia bonniea
KEGG pathway pbon01210
Class: Pathway map

[Modules complete in this genome]
  Valine/isoleucine biosynthesis, pyruvate => valine / 2-oxobutanoate => isoleucine (M00019)
  Ornithine biosynthesis, glutamate => ornithine (M00028)
  Citrate cycle, first carbon oxidation, oxaloacetate => 2-oxoglutarate (M00010)
  Citrate cycle, second carbon oxidation, 2-oxoglutarate => oxaloacetate (M00011)
  Leucine biosynthesis, 2-oxoisovalerate => 2-oxoisocaproate (M00432)
  Pyruvate oxidation, pyruvate => acetyl-CoA (M00307)
